SRR9219852.asm1 (Gibbons-Lab/2021_microbiome_course_data): Selenoamino acid metabolism
Organism: an organism or community that the file does not name
4 reactions and 6 genes.
The model file names no subsystems; reactions are grouped by the subsystem or pathway that their identifiers have in BiGG, VMH, KEGG or MetaCyc, so a group may be only a fragment of its pathway.

1. Selenate adenylyltransferase (SELADT), EC 2.7.7.4
   ATP + H+ + Selenate → Adenylylselenate + Diphosphate  (cytosol)
   Genes: k141_77_420 or (k141_77_418 and k141_77_419)
   MetaNetX MNXR104310

2. Adenylyl-selenate kinase (ADSELK), EC 2.7.1.25
   Adenylylselenate + ATP → 3'-Phosphoadenylylselenate + ADP + H+  (cytosol)
   Genes: k141_77_420 or (k141_77_418 and k141_77_419)
   MetaNetX MNXR95491

3. O3-Acetyl-L-serine acetate-lyase (adding hydrogen sulfide), cytosol (ACSERL), EC 2.5.1.47
   O-Acetyl-L-serine + Selenide → Acetate + Selenocysteine  (cytosol)
   Genes: k141_92_140 or k141_92_146
   KEGG R03601; MetaNetX MNXR95414

4. Selenocysteine lyase (nadph) (SELCYSLY3)
   NADPH + Selenocysteine → L-Alanine + NADP+ + Selenide  (cytosol)
   Genes: k141_47_290
   MetaNetX MNXR104313